AGORA2 Streptococcus agalactiae FSL S3 268: Fatty acid oxidation
Organism: Streptococcus agalactiae FSL S3 268
11 reactions and 11 genes.

reaction | equation | compartment | EC | gene rule | PMID
ACACT2r: acetyl-CoA C-acyltransferase (butanoyl-CoA) (r) | Acetyl-CoA + Butanoyl-CoA <=> 3-Oxohexanoyl-CoA + CoA | cytosol | 2.3.1.16 | SAG0044_RS112280 or (SAG0044_RS112280 or WP_000796100.1) | -
ACACT3r: acetyl-CoA C-acyltransferase (hexanoyl-CoA) (r) | Acetyl-CoA + Hexanoyl-CoA (n-C6:0CoA) <=> 3-Oxooctanoyl-CoA + CoA | cytosol | 2.3.1.16 | SAG0044_RS112280 | -
ACACT4r: acetyl-CoA C-acyltransferase (octanoyl-CoA) (r) | Acetyl-CoA + Octanoyl-CoA (n-C8:0CoA) <=> 3-Oxodecanoyl-CoA + CoA | cytosol | 2.3.1.16 | SAG0044_RS112280 | -
ACACT5r: acetyl-CoA C-acyltransferase (decanoyl-CoA) (r) | Acetyl-CoA + Decanoyl-CoA (n-C10:0CoA) <=> 3-Oxododecanoyl-CoA + CoA | cytosol | 2.3.1.16 | SAG0044_RS112280 | -
ACACT6r: acetyl-CoA C-acyltransferase (dodecanoyl-CoA) (r) | Acetyl-CoA + Dodecanoyl-CoA (n-C12:0CoA) <=> 3-Oxotetradecanoyl-CoA + CoA | cytosol | 2.3.1.16 | SAG0044_RS112280 | -
ACACT7r: acetyl-CoA C-acyltransferase (tetradecanoyl-CoA) (r) | Acetyl-CoA + Tetradecanoyl-CoA (n-C14:0CoA) <=> 3-oxopalmitoyl-CoA(4-) + CoA | cytosol | 2.3.1.16 | SAG0044_RS112280 | -
ACOATA: Acetyl Coenzyme A Acp Transacylase | acyl carrier protein + Acetyl-CoA <=> Acetyl-ACP + CoA | cytosol | 2.3.1.38 | SAG0044_RS111770 and (SAG0044_RS120605 or SAG0044_RS111795) | -
HACLCOAOR: (3S)-3-Hydroxyacyl-CoA:NAD+ oxidoreductase | (S)-3-Hydroxyacyl-CoA + NAD+ <=> 3-Oxoacyl-CoA + H+ + NADH | cytosol | - | SAG0044_RS118570 | -
HBCOAOR: (S)-3-Hydroxybutanoyl-CoA:NADP+ oxidoreductase | 3-Hydroxybutanoyl-CoA + NADP+ <=> Acetoacetyl-CoA + 2 H+ + NADPH | cytosol | - | SAG0044_RS118570 or WP_000153119.1 | -
MCOATA: Malonyl Coenzyme A-Acp Transacylase | acyl carrier protein + Malonyl-CoA <=> CoA + Malonyl-[acyl-carrier protein] | cytosol | 2.3.1.85 | SAG0044_RS111785 or fabD [WP_001044779.1] | -
PCOAAT: Palmitoyl-CoA:retinol O-acyltransferase | O2 + Palmitoyl-CoA (n-C16:0CoA) + All-trans-Retinol => Retinyl Palmitate + CoA + H2O | cytosol | - | SAG0044_RS118880 or WP_032455382.1 | -

Genes: SAG0044_RS112280, WP_000796100.1, SAG0044_RS111770, SAG0044_RS120605, SAG0044_RS111795, SAG0044_RS118570, WP_000153119.1, SAG0044_RS111785, fabD, SAG0044_RS118880, WP_032455382.1